Thiamine metabolism in Nostoc punctiforme PCC 73102
Subsystem of Nostoc_punctiforme_PCC_73102_net_KBase_model (jackmeersman/ComputationalBiologyResearch), a genome-scale metabolic model of Nostoc punctiforme PCC 73102. It holds 7 reactions and 7 genes.
The model file names no subsystems; reactions are grouped by the subsystem or pathway that their identifiers have in BiGG, VMH, KEGG or MetaCyc, so a group may be only a fragment of its pathway.

1. glycine oxidase (rxn07295_c0), EC 1.4.3.19
   Glycine => 3 H+ + Iminoglycine  (cytosol_0)
   Genes: kb|g.27055.CDS.4565

2. Thiamin hydrolase (rxn01537_c0), EC 3.5.99.2
   H2O + Thiamin => H+ + Toxopyrimidine + 4-Methyl-5--2-hydroxyethyl-thiazole  (cytosol_0)
   Genes: kb|g.27055.CDS.1633

3. ATP:4-amino-5-hydroxymethyl-2-methylpyrimidine 5-phosphotransferase (rxn02484_c0), EC 2.7.1.49
   ATP + Toxopyrimidine <=> ADP + H+ + 4-Amino-5-phosphomethyl-2-methylpyrimidine  (cytosol_0)
   Genes: kb|g.27055.CDS.4470

4. ATP:4-amino-2-methyl-5-phosphomethylpyrimidine phosphotransferase (rxn03108_c0), EC 2.7.4.7
   ATP + H+ + 4-Amino-5-phosphomethyl-2-methylpyrimidine <=> ADP + 4-Amino-2-methyl-5-diphosphomethylpyrimidine  (cytosol_0)
   Genes: kb|g.27055.CDS.4470

5. 2 methyl 4 amino 5 hydroxymethylpyrimidine diphosphate 4 methyl 5 2 phosphoethyl thiazole 2 methyl 4 aminopyridine 5 methenyltransferase (rxn02305_c0), EC 2.5.1.3
   4-Methyl-5--2-phosphoethyl-thiazole + 4-Amino-2-methyl-5-diphosphomethylpyrimidine <=> PPi + Thiamine phosphate  (cytosol_0)
   Genes: kb|g.27055.CDS.4677 or kb|g.27055.CDS.7245

6. ATP:thiamin-phosphate phosphotransferase (rxn00438_c0), EC 2.7.4.16
   ATP + H+ + Thiamine phosphate <=> ADP + TPP  (cytosol_0)
   Genes: kb|g.27055.CDS.130

7. 1-Deoxy-D-xylulose-5-phosphate pyruvate-lyase (carboxylating) (rxn03909_c0), EC 2.2.1.7
   Pyruvate + H+ + Glyceraldehyde3-phosphate => CO2 + 1-deoxy-D-xylulose5-phosphate  (cytosol_0)
   Genes: kb|g.27055.CDS.5844